Reactions with no subsystem in Anaeromassilibacillus sp. An172 (metagenomic species pangenome msp_1335) (part 3 of 3)
Subsystem of Gut microbiome atlas model msp_1335, a genome-scale metabolic model of Anaeromassilibacillus sp. An172 (metagenomic species pangenome msp_1335). It holds 458 reactions.

310. enoyl-[acyl-carrier-protein] reductase (NADH) (n-C16:1) (rxn08394), EC 1.3.1.9
   NADH + H+ + trans-3-cis-9-palmitoleoyl-[acyl-carrier protein] → NAD + Hexadecenoyl-ACP  (cytosol)

311. enoyl-[acyl-carrier-protein] reductase (NADH) (n-C18:0) (rxn08396), EC 1.3.1.9
   NADH + H+ + trans-octadec-2-enoyl-[acyl-carrier protein] → NAD + Octadecanoyl-ACP  (cytosol)

312. enoyl-[acyl-carrier-protein] reductase (NADH) (n-C18:1) (rxn08398), EC 1.3.1.9
   NADH + H+ + trans-3-cis-11-vacceoyl-[acyl-carrier protein] → NAD + Octadecenoyl-ACP  (cytosol)

313. fatty-acid-CoA ligase (decanoate transport via vectoral Co-A coupling) (rxn08448), EC 6.2.1.3
   ATP + CoA + H+ + Decanoate → PPi + AMP + Decanoyl-CoA  (cytosol)

314. fatty-acid-CoA ligase (hexanoate transport via vectoral Co-A coupling) (rxn08456), EC 6.2.1.3
   ATP + CoA + H+ + Hexanoate → PPi + AMP + Hexanoyl-CoA  (cytosol)

315. fatty-acid-CoA ligase (octanoate transport via vectoral Co-A coupling) (rxn08457), EC 6.2.1.3
   ATP + CoA + H+ + octanoate → PPi + AMP + Octanoyl-CoA  (cytosol)

316. Glycerophosphodiester phosphodiesterase (Glycerophosphoserine) (rxn08668), EC 3.1.4.46
   H2O + Glycerophosphoserine → L-Serine + Glycerol-3-phosphate  (cytosol)

317. 2,3-Dihydroxybenzoate:L-serine ligase (rxn01097), EC 6.3.2.14
   ATP + L-Serine + 2,3-Dihydroxybenzoate → ADP + Phosphate + H+ + 2,3-Dihydroxy-N-benzoyl-L-serine  (cytosol)

318. 2,3-Dihydroxybenzoate:L-serine ligase (rxn01098), EC 6.3.2.14
   ATP + L-Serine + 2,3-Dihydroxybenzoate → PPi + AMP + 2,3-Dihydroxy-N-benzoyl-L-serine  (cytosol)

319. heptosyltransferase IV (LPS core synthesis) (rxn08713), EC 2.4.1.56
   ADP-L-glycero-D-manno-heptose + glucosyl-glucosyl-galactosyl-glucosyl-inner core oligosaccharide lipid A ⇌ ADP + core oligosaccharide lipid A  (cytosol)

320. Lysophospholipase L1 (2-acylglycerophosphoethanolamine, n-C12:0) (periplasm) (rxn08803), EC 3.1.1.5
   H2O + 1-Acyl-sn-glycero-3-phosphoethanolamine dodecanoyl → H+ + Glycerophosphoethanolamine + ddca  (cytosol)

321. Lysophospholipase L1 (2-acylglycerophosphoethanolamine, n-C14:0) (periplasm) (rxn08804), EC 3.1.1.5
   H2O + 1-Acyl-sn-glycero-3-phosphoethanolamine tetradecanoyl → H+ + Glycerophosphoethanolamine + Myristic acid  (cytosol)

322. Lysophospholipase L1 (2-acylglycerophosphoethanolamine, n-C14:1) (periplasm) (rxn08805), EC 3.1.1.5
   H2O + 1-Acyl-sn-glycero-3-phosphoethanolamine tetradec-7-enoyl → H+ + Glycerophosphoethanolamine + tetradecenoate  (cytosol)

323. Lysophospholipase L1 (2-acylglycerophosphoethanolamine, n-C16:0) (periplasm) (rxn08806), EC 3.1.1.5
   H2O + 1-Acyl-sn-glycero-3-phosphoethanolamine hexadecanoyl → H+ + Palmitate + Glycerophosphoethanolamine  (cytosol)

324. Lysophospholipase L1 (2-acylglycerophosphoethanolamine, n-C16:1) (periplasm) (rxn08807), EC 3.1.1.5
   H2O + 1-Acyl-sn-glycero-3-phosphoethanolamine hexadec-9-enoyl → H+ + Glycerophosphoethanolamine + hexadecenoate  (cytosol)

325. Lysophospholipase L1 (2-acylglycerophosphoethanolamine, n-C18:0) (periplasm) (rxn08808), EC 3.1.1.5
   H2O + H+ + L-2-Lysophosphatidylethanolamine → Glycerophosphoethanolamine + ocdca  (cytosol)

326. Lysophospholipase L1 (2-acylglycerophosphoethanolamine, n-C18:1) (periplasm) (rxn08809), EC 3.1.1.5
   H2O + L-2-Lysophosphatidylethanolamine → H+ + Glycerophosphoethanolamine + octadecenoate  (cytosol)

327. Lysophospholipase L1 (2-acylglycerophosphoglycerol, n-C12:0) (periplasm) (rxn08810), EC 3.1.1.5
   H2O + 1-Acyl-sn-glycero-3-phosphoglycerol dodecanoyl → H+ + ddca + Glycerophosphoglycerol  (cytosol)

328. Glycerophosphodiester phosphodiesterase (Glycerophosphoglycerol) (rxn08669), EC 3.1.4.46
   H2O + Glycerophosphoglycerol → Glycerol-3-phosphate + Glycerol  (cytosol)

329. Lysophospholipase L1 (2-acylglycerophosphoglycerol, n-C14:0) (periplasm) (rxn08811), EC 3.1.1.5
   H2O + 1-Acyl-sn-glycero-3-phosphoglycerol tetradecanoyl → H+ + Glycerophosphoglycerol + Myristic acid  (cytosol)

330. Lysophospholipase L1 (2-acylglycerophosphoglycerol, n-C14:1) (periplasm) (rxn08812), EC 3.1.1.5
   H2O + 1-Acyl-sn-glycero-3-phosphoglycerol tetradec-7-enoyl → H+ + Glycerophosphoglycerol + tetradecenoate  (cytosol)

331. Lysophospholipase L1 (2-acylglycerophosphoglycerol, n-C16:0) (periplasm) (rxn08813), EC 3.1.1.5
   H2O + 1-Acyl-sn-glycero-3-phosphoglycerol hexadecanoyl → H+ + Palmitate + Glycerophosphoglycerol  (cytosol)

332. Lysophospholipase L1 (2-acylglycerophosphoglycerol, n-C16:1) (periplasm) (rxn08814), EC 3.1.1.5
   H2O + 1-Acyl-sn-glycero-3-phosphoglycerol hexadec-9-enoyl → H+ + Glycerophosphoglycerol + hexadecenoate  (cytosol)

333. Lysophospholipase L1 (2-acylglycerophosphoglycerol, n-C18:0) (periplasm) (rxn08815), EC 3.1.1.5
   H2O + 1-Acyl-sn-glycero-3-phosphoglycerol octadecanoyl → H+ + ocdca + Glycerophosphoglycerol  (cytosol)

334. Lysophospholipase L1 (2-acylglycerophosphoglycerol, n-C18:1) (periplasm) (rxn08816), EC 3.1.1.5
   H2O + 1-Acyl-sn-glycero-3-phosphoglycerol octadec-11-enoyl → H+ + Glycerophosphoglycerol + octadecenoate  (cytosol)

335. Lysophospholipase L2 (2-acylglycerophosphotidate, n-C12:0) (rxn08817), EC 3.1.1.5
   H2O + 2-dodecanoyl-sn-glycerol 3-phosphate → H+ + Glycerol-3-phosphate + ddca  (cytosol)

336. Lysophospholipase L2 (2-acylglycerophosphotidate, n-C14:0) (rxn08818), EC 3.1.1.5
   H2O + 2-tetradecanoyl-sn-glycerol 3-phosphate → H+ + Glycerol-3-phosphate + Myristic acid  (cytosol)

337. Lysophospholipase L2 (2-acylglycerophosphotidate, n-C14:1) (rxn08819), EC 3.1.1.5
   H2O + 2-tetradec-7-enoyl-sn-glycerol 3-phosphate → H+ + Glycerol-3-phosphate + tetradecenoate  (cytosol)

338. Lysophospholipase L2 (2-acylglycerophosphotidate, n-C16:0) (rxn08820), EC 3.1.1.5
   H2O + 2-hexadecanoyl-sn-glycerol 3-phosphate → H+ + Glycerol-3-phosphate + Palmitate  (cytosol)

339. Lysophospholipase L2 (2-acylglycerophosphotidate, n-C16:1) (rxn08821), EC 3.1.1.5
   H2O + 2-hexadec-9-enoyl-sn-glycerol 3-phosphate → H+ + Glycerol-3-phosphate + hexadecenoate  (cytosol)

340. Lysophospholipase L2 (2-acylglycerophosphotidate, n-C18:0) (rxn08822), EC 3.1.1.5
   H2O + 2-octadecanoyl-sn-glycerol 3-phosphate → H+ + Glycerol-3-phosphate + ocdca  (cytosol)

341. Lysophospholipase L2 (2-acylglycerophosphotidate, n-C18:1) (rxn08823), EC 3.1.1.5
   H2O + 2-octadec-11-enoyl-sn-glycerol 3-phosphate → H+ + Glycerol-3-phosphate + octadecenoate  (cytosol)

342. Lysophospholipase L2 (2-acylglycerophosphoethanolamine, n-C12:0) (rxn08838), EC 3.1.1.5
   H2O + 2-Acyl-sn-glycero-3-phosphoethanolamine dodecanoyl → H+ + Glycerophosphoethanolamine + ddca  (cytosol)

343. Lysophospholipase L2 (2-acylglycerophosphoethanolamine, n-C14:0) (rxn08839), EC 3.1.1.5
   H2O + 2-Acyl-sn-glycero-3-phosphoethanolamine tetradecanoyl → H+ + Glycerophosphoethanolamine + Myristic acid  (cytosol)

344. Lysophospholipase L2 (2-acylglycerophosphoethanolamine, n-C14:1) (rxn08840), EC 3.1.1.5
   H2O + 2-Acyl-sn-glycero-3-phosphoethanolamine tetradec-7-enoyl → H+ + Glycerophosphoethanolamine + tetradecenoate  (cytosol)

345. Lysophospholipase L2 (2-acylglycerophosphoethanolamine, n-C16:0) (rxn08841), EC 3.1.1.5
   H2O + 2-Acyl-sn-glycero-3-phosphoethanolamine (n-C16:0) → H+ + Palmitate + Glycerophosphoethanolamine  (cytosol)

346. Lysophospholipase L2 (2-acylglycerophosphoethanolamine, n-C16:1) (rxn08842), EC 3.1.1.5
   H2O + 2-Acyl-sn-glycero-3-phosphoethanolamine hexadec-9-enoyl → H+ + Glycerophosphoethanolamine + hexadecenoate  (cytosol)

347. Lysophospholipase L2 (2-acylglycerophosphoethanolamine, n-C18:0) (rxn08843), EC 3.1.1.5
   H2O + 2-Acyl-sn-glycero-3-phosphoethanolamine (n-C18:0) → H+ + Glycerophosphoethanolamine + ocdca  (cytosol)

348. Lysophospholipase L2 (2-acylglycerophosphoethanolamine, n-C18:1) (rxn08844), EC 3.1.1.5
   H2O + 2-Acyl-sn-glycero-3-phosphoethanolamine octadec-11-enoyl → H+ + Glycerophosphoethanolamine + octadecenoate  (cytosol)

349. Lysophospholipase L2 (2-acylglycerophosphoglycerol, n-C12:0) (rxn08845), EC 3.1.1.5
   H2O + 2-Acyl-sn-glycero-3-phosphoglycerol dodecanoyl → H+ + ddca + Glycerophosphoglycerol  (cytosol)

350. Lysophospholipase L2 (2-acylglycerophosphoglycerol, n-C14:0) (rxn08846), EC 3.1.1.5
   H2O + 2-Acyl-sn-glycero-3-phosphoglycerol tetradecanoyl → H+ + Glycerophosphoglycerol + Myristic acid  (cytosol)

351. Lysophospholipase L2 (2-acylglycerophosphoglycerol, n-C14:1) (rxn08847), EC 3.1.1.5
   H2O + 2-Acyl-sn-glycero-3-phosphoglycerol tetradec-7-enoyl → H+ + Glycerophosphoglycerol + tetradecenoate  (cytosol)

352. Lysophospholipase L2 (2-acylglycerophosphoglycerol, n-C16:0) (rxn08848), EC 3.1.1.5
   H2O + 2-Acyl-sn-glycero-3-phosphoglycerol hexadecanoyl → H+ + Palmitate + Glycerophosphoglycerol  (cytosol)

353. Lysophospholipase L2 (2-acylglycerophosphoglycerol, n-C16:1) (rxn08849), EC 3.1.1.5
   H2O + 2-Acyl-sn-glycero-3-phosphoglycerol hexadec-9-enoyl → H+ + Glycerophosphoglycerol + hexadecenoate  (cytosol)

354. Lysophospholipase L2 (2-acylglycerophosphoglycerol, n-C18:0) (rxn08850), EC 3.1.1.5
   H2O + 2-Acyl-sn-glycero-3-phosphoglycerol octadecanoyl → H+ + ocdca + Glycerophosphoglycerol  (cytosol)

355. Lysophospholipase L2 (2-acylglycerophosphoglycerol, n-C18:1) (rxn08851), EC 3.1.1.5
   H2O + 2-Acyl-sn-glycero-3-phosphoglycerol octadec-11-enoyl → H+ + Glycerophosphoglycerol + octadecenoate  (cytosol)

356. Lysyl-tRNA synthetase (rxn08857), EC 6.1.1.6
   ATP + L-Lysine + H+ + tRNA(Lys) → PPi + AMP + L-Lysine-tRNA (Lys)  (cytosol)

357. murein L,D-carboxypeptidase (murein5px4p) (periplasm) (rxn08926), EC 3.4.17.13
   H2O + two disacharide linked murein units, pentapeptide crosslinked tetrapeptide (A2pm->D-ala) (middle of chain) ⇌ Ala-Ala + two disacharide linked murein units, tripeptide crosslinked tetrapeptide (A2pm->D-ala) (middle of chain)  (cytosol)

358. murein L,D-carboxypeptidase (murein5p5p) (periplasm) (rxn08928), EC 3.4.17.13
   H2O + two linked disacharide pentapeptide murein units (uncrosslinked, middle of chain) ⇌ Ala-Ala + two linked disacharide pentapeptide and tripeptide murein units (uncrosslinked, middle of chain)  (cytosol)

359. murein L,D-carboxypeptidase (murein5px3p) (periplasm) (rxn08930), EC 3.4.17.13
   H2O + two disacharide linked murein units, pentapeptide corsslinked tripeptide (A2pm->A2pm) (middle of chain) ⇌ Ala-Ala + two disacharide linked murein units, tripeptide crosslinked tripeptide (A2pm->A2pm) (middle of chain)  (cytosol)

360. 5'-nucleotidase (dIMP) (rxn09010), EC 3.1.3.5
   H2O + dIMP → Phosphate + H+ + Deoxyinosine  (cytosol)

361. polyphosphate kinase (rxn09176), EC 2.7.4.1
   ATP + Phosphate + H+ ⇌ ADP + PPi  (cytosol)

362. Phosphatidylserine decarboxylase (n-C12:0) (rxn09197), EC 4.1.1.65
   2 H+ + phosphatidylserine didodecanoyl ⇌ CO2 + phosphatidylethanolamine didodecanoyl  (cytosol)

363. Phosphatidylserine decarboxylase (n-C14:0) (rxn09198), EC 4.1.1.65
   2 H+ + phosphatidylserine ditetradecanoyl ⇌ CO2 + phosphatidylethanolamine ditetradecanoyl  (cytosol)

364. Phosphatidylserine decarboxylase (n-C14:1) (rxn09199), EC 4.1.1.65
   2 H+ + phosphatidylserine ditetradec-7-enoyl ⇌ CO2 + phosphatidylethanolamine ditetradec-7-enoyl  (cytosol)

365. Phosphatidylserine decarboxylase (n-C16:0) (rxn09200), EC 4.1.1.65
   2 H+ + phosphatidylserine dihexadecanoyl ⇌ CO2 + phosphatidylethanolamine dihexadecanoyl  (cytosol)

366. Phosphatidylserine decarboxylase (n-C16:1) (rxn09201), EC 4.1.1.65
   2 H+ + phosphatidylserine dihexadec-9-enoyl ⇌ CO2 + phosphatidylethanolamine dihexadec-9enoyl  (cytosol)

367. Phosphatidylserine decarboxylase (n-C18:0) (rxn09202), EC 4.1.1.65
   2 H+ + phosphatidylserine dioctadecanoyl ⇌ CO2 + phosphatidylethanolamine dioctadecanoyl  (cytosol)

368. Phosphatidylserine decarboxylase (n-C18:1) (rxn09203), EC 4.1.1.65
   2 H+ + phosphatidylserine dioctadec-11-enoyl ⇌ CO2 + phosphatidylethanolamine dioctadec-11-enoyl  (cytosol)

369. UDP-N-acetyl-D-glucosamine pyrophosphohydrolase (periplasm) (rxn09341), EC 3.6.1.45
   H2O + UDP-N-acetylglucosamine → UMP + N-Acetyl-D-glucosamine1-phosphate  (cytosol)

370. UDPgalactose pyrophosphohydrolase (rxn09348), EC 3.6.1.45
   H2O + UDP-galactose → UMP + D-Galactose 1-phosphate  (cytosol)

371. 1,4-alpha-glucan branching enzyme (rxn09399), EC 2.4.1.18
   Amylose ⇌ Glycogen  (cytosol)

372. cpd00155 phosphorylase (rxn05740), EC 2.4.1.1
   Phosphate + H+ + Glycogen ⇌ Glucose-1-phosphate + glycogen(n-1)  (cytosol)

373. glycogen phosphorylase (rxn10363), EC 2.4.1.1
   Phosphate + H+ + branching glycogen ⇌ Glucose-1-phosphate + glycogen(n-1)branch  (cytosol)

374. glycogen synthase (ADPGlc) (rxn08615), EC 2.4.1.21
   ADPglucose + glycogen(n-1) ⇌ ADP + Glycogen  (cytosol)

375. 1,4-alpha-glucan branching enzyme (glycogen -> bglycogen) (rxn08605), EC 2.4.1.18
   Glycogen ⇌ branching glycogen  (cytosol)

376. glycogen synthase (UDPGlc) (rxn09398), EC 2.4.1.11
   UDP-glucose + glycogen(n-1) ⇌ UDP + Glycogen  (cytosol)

377. glutamate-5-semialdehyde dehydrogenase (rxn09412), EC 1.2.1.41
   NADH + L-Glutamyl 5-phosphate ⇌ NAD + Phosphate + L-Glutamate5-semialdehyde  (cytosol)

378. fatty-acid--CoA ligase (n-C26:0), peroxisomal (rxn09445), EC 6.2.1.3
   ATP + CoA + H+ + hexacosanoate → PPi + AMP + Hexacosanoyl-CoA  (cytosol)

379. fatty-acid--CoA ligase (n-C24:0), peroxisomal (rxn09446), EC 6.2.1.3
   ATP + CoA + H+ + tetracosanoate → PPi + AMP + Lignoceroyl-CoA  (cytosol)

380. fatty-acid--CoA ligase (octadecynoate) (rxn09447), EC 6.2.1.3
   ATP + CoA + H+ + octadecynoate → PPi + AMP + Octadecynoyl-CoA  (cytosol)

381. biotin synthase (rxn09531), EC 2.8.1.6
   S + Dethiobiotin → 2 H+ + BIOT  (cytosol)

382. mevalonate kinase (gtp) (rxn09615), EC 2.7.1.36
   GTP + Mevalonic acid → GDP + 5-phosphomevalonate  (cytosol)

383. cytosine 5-methyltransferase (rxn09888), EC 2.1.1.37
   S-Adenosyl-L-methionine + Cytosine → S-Adenosyl-homocysteine + H+ + 5-Methylcytosine  (cytosol)

384. dihydroxy-acid dehydratase (2,3-dihydroxy-3-methylpentanoate) (rxn09889), EC 4.2.1.9
   2,3-Dihydroxy-3-methylvalerate → H2O + (R)-2-Oxo-3-methylpentanoate  (cytosol)

385. alpha-amylase (rxn09952), EC 3.2.1.1
   Starch ⇌ Dextrin  (cytosol)

386. alpha-N-arabinofuranosidase (rxn09988), EC 3.2.1.55
   2 H2O + Arabinan ⇌ 3 L-Arabinose  (cytosol)

387. Salicin 6-phosphate glucohydrolase (rxn09992), EC 3.2.1.86
   H2O + Salicin-6P → D-glucose-6-phosphate + Saligenin  (cytosol)

388. xylan 1,4-beta-xylosidase (rxn09995), EC 3.2.1.37
   H2O + 1,4-beta-D-Xylan ⇌ Xylose  (cytosol)

389. fatty-acid--CoA ligase (Iso-C16:1) (rxn10019), EC 6.2.1.3
   ATP + CoA + Fatty acid (Iso-C16:1) → PPi + AMP + Iso-C16:1 CoA  (cytosol)

390. fatty-acid--CoA ligase (anteiso-C17:1) (rxn10020), EC 6.2.1.3
   ATP + CoA + Fatty acid (Anteiso-C17:1) → PPi + AMP + Anteiso-C17:1 CoA  (cytosol)

391. fatty-acid--CoA ligase (Iso-C17:1) (rxn10021), EC 6.2.1.3
   ATP + CoA + Fatty acid (Iso-C17:1) → PPi + AMP + Iso-C17:1 CoA  (cytosol)

392. dCMP deaminase (CMP) (rxn10054), EC 3.5.4.12
   H2O + CMP + H+ → NH3 + UMP  (cytosol)

393. NAD kinase (GTP) (rxn10056), EC 2.7.1.23
   NAD + GTP → NADP + GDP  (cytosol)

394. NAD kinase (dGTP) (rxn10058), EC 2.7.1.23
   NAD + dGTP → NADP + dGDP  (cytosol)

395. NAD kinase (dTTP) (rxn10060), EC 2.7.1.23
   NAD + TTP → NADP + dTDP  (cytosol)

396. cob(I)alamin adenosyltransferase (rxn10091), EC 2.5.1.17
   H2O + ATP + Cbl ⇌ Phosphate + PPi + Calomide  (cytosol)

397. Phosphatidylserine decarboxylase (Ecoli) (rxn10110), EC 4.1.1.65
   H+ + phosphatidylserine (Ecoli) → CO2 + Phosphatidylethanolamine (Ecoli)  (cytosol)

398. CDP-glycerol:poly(glycerophosphate) glycerophosphotransferase (rxn10192), EC 2.7.8.12
   45 CDPglycerol + N-Acetyl-beta-D-mannosaminyl-1,4-N-acetyl-D- glucosaminyldiphosphoundecaprenol → 45 CMP + Prenol-45n teichoic acid  (cytosol)

399. Poly(glycerol-phosphate) alpha-glucosyltransferase (rxn10193), EC 2.4.1.52
   45 UDP-glucose + Prenol-45n teichoic acid → 45 UDP + Prenol-45n teichoic acid-glucose substituted  (cytosol)

400. isoheptadecanoyl-phosphatidylserine decarboxylase (rxn10232), EC 4.1.1.65
   CO2 + Diisoheptadecanoylphosphatidylethanolamine → 2 H+ + Diisoheptadecanoylphosphatidylserine  (cytosol)

401. anteisoheptadecanoyl-phosphatidylserine decarboxylase (rxn10233), EC 4.1.1.65
   CO2 + Dianteisoheptadecanoylphosphatidylethanolamine → 2 H+ + Dianteisoheptadecanoylphosphatidylserine  (cytosol)

402. isotetradecanoyl-phosphatidylserine decarboxylase (rxn10234), EC 4.1.1.65
   CO2 + Diisotetradecanoylphosphatidylethanolamine → 2 H+ + Diisotetradecanoylphosphatidylserine  (cytosol)

403. isopentadecanoyl-phosphatidylserine decarboxylase (rxn10235), EC 4.1.1.65
   CO2 + Diisopentadecanoylphosphatidylethanolamine → 2 H+ + Diisopentadecanoylphosphatidylserine  (cytosol)

404. anteisopentadecanoyl-phosphatidylserine decarboxylase (rxn10236), EC 4.1.1.65
   CO2 + Dianteisopentadecanoylphosphatidylethanolamine → 2 H+ + Dianteisopentadecanoylphosphatidylserine  (cytosol)

405. isohexadecanoyl-phosphatidylserine decarboxylase (rxn10237), EC 4.1.1.65
   CO2 + Diisohexadecanoylphosphatidylethanolamine → 2 H+ + Diisohexadecanoylphosphatidylserine  (cytosol)

406. isoheptadecanoyl-Diacylglycerol kinase (rxn10253), EC 2.7.1.107
   ATP + 1,2-Diisoheptadecanoyl-sn-glycerol → ADP + 1,2-diisoheptadecanoyl-sn-glycerol 3-phosphate  (cytosol)

407. anteisoheptadecanoyl-Diacylglycerol kinase (rxn10254), EC 2.7.1.107
   ATP + 1,2-Dianteisoheptadecanoyl-sn-glycerol → ADP + 1,2-dianteisoheptadecanoyl-sn-glycerol 3-phosphate  (cytosol)

408. isotetradecanoyl-Diacylglycerol kinase (rxn10255), EC 2.7.1.107
   ATP + 1,2-Diisotetradecanoyl-sn-glycerol → ADP + 1,2-diisotetradecanoyl-sn-glycerol 3-phosphate  (cytosol)

409. isopentadecanoyl-Diacylglycerol kinase (rxn10256), EC 2.7.1.107
   ATP + 1,2-Diisopentadecanoyl-sn-glycerol → ADP + 1,2-diisopentadecanoyl-sn-glycerol 3-phosphate  (cytosol)

410. anteisopentadecanoyl-Diacylglycerol kinase (rxn10257), EC 2.7.1.107
   ATP + 1,2-Dianteisopentadecanoyl-sn-glycerol → ADP + 1,2-dianteisopentadecanoyl-sn-glycerol 3-phosphate  (cytosol)

411. isohexadecanoyl-Diacylglycerol kinase (rxn10258), EC 2.7.1.107
   ATP + 1,2-Diisohexadecanoyl-sn-glycerol → ADP + 1,2-diisohexadecanoyl-sn-glycerol 3-phosphate  (cytosol)

412. palmitoyl-lipoteichoic acid synthesis (n=24), linked, unsubstituted (rxn10289), EC 2.7.8.12
   24 CDPglycerol + Diglucosyl-1,2 dipalmitoylglycerol → 24 CMP + Palmitoyllipoteichoic acid (n=24), linked, unsubstituted  (cytosol)

413. palmitoyl-lipoteichoic acid synthesis (n=24), linked, glucose substituted (rxn10298), EC 2.4.1.52
   24 UDP-glucose + Palmitoyllipoteichoic acid (n=24), linked, unsubstituted → 24 UDP + Palmitoyllipoteichoic acid (n=24), linked, glucose substituted  (cytosol)

414. myristoyl-lipoteichoic acid synthesis (n=24), linked, unsubstituted (rxn10290), EC 2.7.8.12
   24 CDPglycerol + Diglucosyl-1,2 dimyristoylglycerol → 24 CMP + Myristoyllipoteichoic acid (n=24), linked, unsubstituted  (cytosol)

415. myristoyl-lipoteichoic acid synthesis (n=24), linked, glucose substituted (rxn10299), EC 2.4.1.52
   24 UDP-glucose + Myristoyllipoteichoic acid (n=24), linked, unsubstituted → 24 UDP + Myristoyllipoteichoic acid (n=24), linked, glucose substituted  (cytosol)

416. stearoyl-lipoteichoic acid synthesis (n=24), linked, unsubstituted (rxn10291), EC 2.7.8.12
   24 CDPglycerol + Diglucosyl-1,2 distearoylglycerol → 24 CMP + Stearoyllipoteichoic acid (n=24), linked, unsubstituted  (cytosol)

417. stearoyl-lipoteichoic acid synthesis (n=24), linked, glucose substituted (rxn10300), EC 2.4.1.52
   24 UDP-glucose + Stearoyllipoteichoic acid (n=24), linked, unsubstituted → 24 UDP + Stearoyllipoteichoic acid (n=24), linked, glucose substituted  (cytosol)

418. isoheptadecanoyl-lipoteichoic acid synthesis (n=24), linked, unsubstituted (rxn10292), EC 2.7.8.12
   24 CDPglycerol + Diglucosyl-1,2 diisoheptadecanoylglycerol → 24 CMP + Isoheptadecanoyllipoteichoic acid (n=24), linked, unsubstituted  (cytosol)

419. isoheptadecanoyl-lipoteichoic acid synthesis (n=24), linked, glucose substituted (rxn10301), EC 2.4.1.52
   24 UDP-glucose + Isoheptadecanoyllipoteichoic acid (n=24), linked, unsubstituted → 24 UDP + Isoheptadecanoyllipoteichoic acid (n=24), linked, glucose substituted  (cytosol)

420. anteisoheptadecanoyl-lipoteichoic acid synthesis (n=24), linked, unsubstituted (rxn10293), EC 2.7.8.12
   24 CDPglycerol + Diglucosyl-1,2 dianteisoheptadecanoylglycerol → 24 CMP + Anteisoheptadecanoyllipoteichoic acid (n=24), linked, unsubstituted  (cytosol)

421. anteisoheptadecanoyl-lipoteichoic acid synthesis (n=24), linked, glucose substituted (rxn10302), EC 2.4.1.52
   24 UDP-glucose + Anteisoheptadecanoyllipoteichoic acid (n=24), linked, unsubstituted → 24 UDP + Anteisoheptadecanoyllipoteichoic acid (n=24), linked, glucose substituted  (cytosol)

422. isotetradecanoyl-lipoteichoic acid synthesis (n=24), linked, unsubstituted (rxn10294), EC 2.7.8.12
   24 CDPglycerol + Diglucosyl-1,2 diisotetradecanoylglycerol → 24 CMP + Isotetradecanoyllipoteichoic acid (n=24), linked, unsubstituted  (cytosol)

423. isotetradecanoyl-lipoteichoic acid synthesis (n=24), linked, glucose substituted (rxn10303), EC 2.4.1.52
   24 UDP-glucose + Isotetradecanoyllipoteichoic acid (n=24), linked, unsubstituted → 24 UDP + Isotetradecanoyllipoteichoic acid (n=24), linked, glucose substituted  (cytosol)

424. isopentadecanoyl-lipoteichoic acid synthesis (n=24), linked, unsubstituted (rxn10295), EC 2.7.8.12
   24 CDPglycerol + Diglucosyl-1,2 diisopentadecanoylglycerol → 24 CMP + Isopentadecanoyllipoteichoic acid (n=24), linked, unsubstituted  (cytosol)

425. isopentadecanoyl-lipoteichoic acid synthesis (n=24), linked, glucose substituted (rxn10304), EC 2.4.1.52
   24 UDP-glucose + Isopentadecanoyllipoteichoic acid (n=24), linked, unsubstituted → 24 UDP + Isopentadecanoyllipoteichoic acid (n=24), linked, glucose substituted  (cytosol)

426. anteisopentadecanoyl-lipoteichoic acid synthesis (n=24), linked, unsubstituted (rxn10296), EC 2.7.8.12
   24 CDPglycerol + Diglucosyl-1,2 dianteisopentadecanoylglycerol → 24 CMP + Anteisopentadecanoyllipoteichoic acid (n=24), linked, unsubstituted  (cytosol)

427. anteisopentadecanoyl-lipoteichoic acid synthesis (n=24), linked, glucose substituted (rxn10305), EC 2.4.1.52
   24 UDP-glucose + Anteisopentadecanoyllipoteichoic acid (n=24), linked, unsubstituted → 24 UDP + Anteisopentadecanoyllipoteichoic acid (n=24), linked, glucose substituted  (cytosol)

428. isohexadecanoyl-lipoteichoic acid synthesis (n=24), linked, unsubstituted (rxn10297), EC 2.7.8.12
   24 CDPglycerol + Diglucosyl-1,2 diisohexadecanoylglycerol → 24 CMP + Isohexadecanoyllipoteichoic acid (n=24), linked, unsubstituted  (cytosol)

429. isohexadecanoyl-lipoteichoic acid synthesis (n=24), linked, glucose substituted (rxn10306), EC 2.4.1.52
   24 UDP-glucose + Isohexadecanoyllipoteichoic acid (n=24), linked, unsubstituted → 24 UDP + Isohexadecanoyllipoteichoic acid (n=24), linked, glucose substituted  (cytosol)

430. fatty-acid--CoA ligase (Iso-C14:0) (rxn10404), EC 6.2.1.3
   ATP + CoA + H+ + fa1 → PPi + AMP + Iso-C14:0 CoA  (cytosol)

431. fatty-acid--CoA ligase (anteiso-C15:0) (rxn10405), EC 6.2.1.3
   ATP + CoA + H+ + fa4 → PPi + AMP + Anteiso-C15:0 CoA  (cytosol)

432. fatty-acid--CoA ligase (Iso-C15:0) (rxn10406), EC 6.2.1.3
   ATP + CoA + H+ + fa3 → PPi + AMP + Iso-C15:0 CoA  (cytosol)

433. fatty-acid--CoA ligase (Iso-C16:0) (rxn10407), EC 6.2.1.3
   ATP + CoA + H+ + fa6 → PPi + AMP + Iso-C16:0 CoA  (cytosol)

434. fatty-acid--CoA ligase (anteiso-C17:0) (rxn10408), EC 6.2.1.3
   ATP + CoA + H+ + fa12 → PPi + AMP + Anteiso-C17:0 CoA  (cytosol)

435. fatty-acid--CoA ligase (Iso-C17:0) (rxn10409), EC 6.2.1.3
   ATP + CoA + H+ + fa11 → PPi + AMP + Iso-C17:0 CoA  (cytosol)

436. Ferrochelatase (rxn10790)
   Protoporphyrin + Iron(II) mycobactin T ⇌ Heme + 2 H+ + mycobactin T  (cytosol)

437. ferrochelatase (rxn12218)
   Fe2+ + Protoporphyrin ⇌ Heme + 2 H+  (cytosol)

438. Mycobactin Fe transfer (rxn10798)
   Iron(II) mycobactin T ⇌ Fe2+ + mycobactin T  (cytosol)

439. S-Adenosyl-L-methionine:tRNA (guanine-N1-)-methyltransferase (rxn11548), EC 2.1.1.31
   S-Adenosyl-L-methionine + tRNA guanine → S-Adenosyl-homocysteine + H+ + tRNA containing N1-methylguanine  (cytosol)

440. S-Adenosyl-L-methionine:tRNA (guanine-N7-)-methyltransferase (rxn11550), EC 2.1.1.33
   S-Adenosyl-L-methionine + tRNA guanine → S-Adenosyl-homocysteine + tRNA containing N7-methylguanine  (cytosol)

441. rxn11599, EC 3.5.2.6
   H2O + Penicillin G → H+ + Benzylpenicilloic acid  (cytosol)

442. 4-(phosphonooxy)threonine:NAD oxidoreductase (rxn11663), EC 1.1.1.262
   NAD + 4-(Phosphonooxy)-threonine ⇌ NADH + CO2 + 3-Amino-2-oxopropyl phosphate  (cytosol)

443. adenine phosphoribosyltransferase (rxn12778), EC 2.4.2.7
   PPi + AICAR ⇌ PRPP + C04051  (cytosol)

444. 3-Hydroxybutyryl-CoA-hydratase (rxn13420)
   H2O + Crotonyl-CoA ⇌ 3-Hydroxybutyryl-CoA  (cytosol)

445. 3-Hydroxybutyryl-CoA-reductase (rxn13421)
   NAD + 3-Hydroxybutyryl-CoA ⇌ NADH + H+ + Acetoacetyl-CoA  (cytosol)

446. ferredoxin-NADP reductase (rxn13705), EC 1.18.1.2
   NADP + H+ + ferrodoxin (reduced form 4:2) ⇌ NADPH + ferrodoxin (oxidized form 4:2)  (cytosol)

447. proline oxidase (rxn13741), EC 1.5.1.2
   L-Proline + Ubiquinone-8 → H+ + 1-Pyrroline-5-carboxylate + Ubiquinol-8  (cytosol)

448. Spermidine dehydrogenase (rxn13906)
   4-Aminobutanal + 1,3-Propanediamine + FADH2 → H2O + FAD + Spermidine  (cytosol)

449. Peptidoglycan subunit synthesis (rxn13936)
   2 Undecaprenyl-diphospho-N-acetylmuramoyl--N-acetylglucosamine-L-ala-D-glu-meso-2-6-diaminopimeloyl-D-ala-D-ala → 2 H+ + 2 Bactoprenyl diphosphate + two linked disacharide pentapeptide murein units (uncrosslinked, middle of chain)  (cytosol)

450. ATP:N-acetyl-D-hexosamine 1-phosphotransferase (rxn14093), EC 2.7.1.162
   ATP + N-Acetyl-D-hexosamine ⇌ ADP + N-Acetyl-alpha-D-hexosamine 1-phosphate  (cytosol)

451. [enzyme]-S-sulfanylcysteine:tRNA-uridine sulfurtransferase(ATP-hydrolysing) (rxn14132), EC 2.8.1.4
   ATP + tRNA uridine + C15812 ⇌ PPi + AMP + C15811 + tRNA containing s2U  (cytosol)

452. cysteine synthase (Thiosulfate) (rxn05733), EC 4.2.99.8, 2.5.1.47, 2.5.1.49
   H2S2O3 + O-Acetyl-L-serine + trdrd → Acetate + Sulfite + L-Cysteine + trdox  (cytosol)

453. peptide-methionine:thioredoxin-disulfide S-oxidoreductase (rxn07438), EC 1.8.4.12
   H2O + trdox + Peptide-L-methionine ⇌ trdrd + Peptide-L-methionine (R)-S-oxide  (cytosol)

454. 2'-Deoxyribonucleoside triphosphate:oxydized-thioredoxin (rxn06648), EC 1.17.4.2
   Ribonucleoside triphosphate + trdrd → H2O + 2'-Deoxyribonucleoside triphosphate + trdox  (cytosol)

455. ATP:[protein]-L-tyrosine O-phosphotransferase (receptor-type) (rxn06181), EC 2.7.10.1, 2.7.10.2, 2.7.12.1, 2.7.12.2
   ATP + Protein tyrosine → ADP + Protein tyrosine phosphate  (cytosol)

456. Protein-tyrosine-phosphate phosphohydrolase (rxn06182), EC 3.1.3.48
   H2O + Protein tyrosine phosphate → Phosphate + H+ + Protein tyrosine  (cytosol)

457. Alditol:NAD+ 1-oxidoreductase (rxn06252), EC 1.1.1.21
   NADH + H+ + Aldose → NAD + Alditol  (cytosol)

458. Alditol:NADP+ 1-oxidoreductase (rxn06253), EC 1.1.1.21
   NADP + Alditol ⇌ NADPH + H+ + Aldose  (cytosol)